Pathway: Microbial metabolism in diverse environments - Nocardia farcinica NCTC11134 (part 1 of 3)
KEGG pathway nfr01120
Organism: Nocardia farcinica NCTC11134 (Prokaryotes > Bacteria > Actinomycetota > Nocardia)
Genes are placed on KEGG's reference pathway by orthology. The organism may not use every step.
Only part of this genome's gene assignments is listed here.
Class: Pathway map

Pentose phosphate pathway (Pentose phosphate cycle) (module M00004, complete in this genome):
Step 1: beta-D-Glucose 6-phosphate <=> D-Glucono-1,5-lactone 6-phosphate. beta-D-Glucose 6-phosphate + NADP+ <=> D-Glucono-1,5-lactone 6-phosphate + NADPH + H+ (R02736, EC 1.1.1.363, 1.1.1.49). Catalysed by glucose-6-phosphate 1-dehydrogenase: zwf (ERS450000_00481). Alternatively: beta-D-Glucose 6-phosphate + NAD+ <=> D-Glucono-1,5-lactone 6-phosphate + NADH + H+ (R10907, EC 1.1.1.363). Catalysed by glucose-6-phosphate 1-dehydrogenase: zwf.
Step 2: D-Glucono-1,5-lactone 6-phosphate <=> 6-Phospho-D-gluconate. D-Glucono-1,5-lactone 6-phosphate + H2O <=> 6-Phospho-D-gluconate (R02035, EC 3.1.1.31). Catalysed by 6-phosphogluconolactonase: pgl (ERS450000_00479).
Step 3: 6-Phospho-D-gluconate <=> D-Ribulose 5-phosphate. 6-Phospho-D-gluconate + NADP+ <=> D-Ribulose 5-phosphate + CO2 + NADPH + H+ (R01528, EC 1.1.1.44). Catalysed by 6-phosphogluconate dehydrogenase: yqjI_3 (ERS450000_02935), yqjI_4 (ERS450000_04405). Alternatively: 6-Phospho-D-gluconate + NAD+ <=> D-Ribulose 5-phosphate + CO2 + NADH + H+ (R10221, EC 1.1.1.343). Catalysed by 6-phosphogluconate dehydrogenase: yqjI_3, yqjI_4.
Step 4: D-Ribulose 5-phosphate <=> D-Xylulose 5-phosphate (R01529, EC 5.1.3.1). Catalysed by ribulose-phosphate 3-epimerase: rpe (ERS450000_00453).
Step 5: From the product of step 3: D-Ribulose 5-phosphate <=> D-Ribose 5-phosphate. D-Ribose 5-phosphate <=> D-Ribulose 5-phosphate (R01056, EC 5.3.1.6). Catalysed by ribose 5-phosphate isomerase B: rpiB (ERS450000_02782).
Step 6: D-Ribose 5-phosphate + D-Xylulose 5-phosphate <=> Sedoheptulose 7-phosphate + D-Glyceraldehyde 3-phosphate. Sedoheptulose 7-phosphate + D-Glyceraldehyde 3-phosphate <=> D-Ribose 5-phosphate + D-Xylulose 5-phosphate (R01641, EC 2.2.1.1). Catalysed by transketolase: tkt (ERS450000_00483).
Step 7: Sedoheptulose 7-phosphate + D-Glyceraldehyde 3-phosphate <=> D-Erythrose 4-phosphate + D-Fructose 6-phosphate (R08575, EC 2.2.1.2). Catalysed by transaldolase: tal (ERS450000_00482).
Step 8: D-Erythrose 4-phosphate + D-Xylulose 5-phosphate <=> D-Fructose 6-phosphate + D-Glyceraldehyde 3-phosphate. D-Fructose 6-phosphate + D-Glyceraldehyde 3-phosphate <=> D-Erythrose 4-phosphate + D-Xylulose 5-phosphate (R01067, EC 2.2.1.1). Catalysed by transketolase: tkt.
Step 9: D-Fructose 6-phosphate <=> alpha-D-Glucose 6-phosphate. alpha-D-Glucose 6-phosphate <=> D-Fructose 6-phosphate (R13199, EC 5.3.1.9). Catalysed by glucose-6-phosphate isomerase: pgi (ERS450000_04906).
Step 10: alpha-D-Glucose 6-phosphate <=> beta-D-Glucose 6-phosphate (R02739, EC 5.3.1.9). Catalysed by glucose-6-phosphate isomerase: pgi.

Methylcitrate cycle (module M00982, complete in this genome):
Step 1: Oxaloacetate + Propanoyl-CoA <=> 2-Methylcitrate. 2-Methylcitrate + CoA <=> Propanoyl-CoA + Oxaloacetate + H2O (R00931, EC 2.3.3.5). Catalysed by 2-methylcitrate synthase: gltA (ERS450000_04900).
Step 2: 2-Methylcitrate <=> 2-Methyl-trans-aconitate. Reaction R11263.
Step 3: 2-Methyl-trans-aconitate <=> (Z)-But-2-ene-1,2,3-tricarboxylate. Reaction R11264.
  Alternative to steps 2-3: 2-Methylcitrate <=> (Z)-But-2-ene-1,2,3-tricarboxylate. 2-Methylcitrate <=> (Z)-But-2-ene-1,2,3-tricarboxylate + H2O (R04424, EC 4.2.1.79). Catalysed by 2-methylcitrate dehydratase: prpD (ERS450000_04898).
Step 4: (Z)-But-2-ene-1,2,3-tricarboxylate <=> (2S,3R)-3-Hydroxybutane-1,2,3-tricarboxylate. (2S,3R)-3-Hydroxybutane-1,2,3-tricarboxylate <=> (Z)-But-2-ene-1,2,3-tricarboxylate + H2O (R04425, EC 4.2.1.99). Catalysed by aconitate hydratase A / 2-methylisocitrate dehydratase: acnA (ERS450000_00565).
Step 5: (2S,3R)-3-Hydroxybutane-1,2,3-tricarboxylate <=> Succinate. (2S,3R)-3-Hydroxybutane-1,2,3-tricarboxylate <=> Pyruvate + Succinate (R00409, EC 4.1.3.30). Catalysed by isocitrate/methylisocitrate lyase: aceA (ERS450000_04652); methylisocitrate lyase: prpB (ERS450000_04899).
Step 6: Succinate <=> Fumarate. Quinone + Succinate <=> Hydroquinone + Fumarate (R02164, EC 1.3.5.1). Catalysed by succinate dehydrogenase flavoprotein subunit: sdhA_2 (ERS450000_03169), sdhA_3 (ERS450000_04260); succinate dehydrogenase iron-sulfur subunit: sdhB (ERS450000_03170), frdB (ERS450000_04259); succinate dehydrogenase cytochrome b subunit: ERS450000_03167.
Step 7: Fumarate <=> (S)-Malate. (S)-Malate <=> Fumarate + H2O (R01082, EC 4.2.1.2). Catalysed by fumarate hydratase, class I: fumA (ERS450000_00864); fumarate hydratase, class II: fumC (ERS450000_05114).
Step 8: (S)-Malate <=> Oxaloacetate. (S)-Malate + NAD+ <=> Oxaloacetate + NADH + H+ (R00342, EC 1.1.1.37). Catalysed by malate dehydrogenase: mdh (ERS450000_00391). Alternatively: (S)-Malate + Quinone <=> Oxaloacetate + Hydroquinone (R00361, EC 1.1.5.4). Catalysed by malate dehydrogenase (quinone): mqo (ERS450000_05828).

Ectoine biosynthesis, aspartate => ectoine (module M00033, complete in this genome):
Step 1: L-Aspartate <=> 4-Phospho-L-aspartate. ATP + L-Aspartate <=> ADP + 4-Phospho-L-aspartate (R00480, EC 2.7.2.4). Catalysed by aspartate kinase: lysC (ERS450000_03925).
Step 2: 4-Phospho-L-aspartate <=> L-Aspartate 4-semialdehyde. L-Aspartate 4-semialdehyde + Orthophosphate + NADP+ <=> 4-Phospho-L-aspartate + NADPH + H+ (R02291, EC 1.2.1.11). Catalysed by aspartate-semialdehyde dehydrogenase: asd (ERS450000_03924).
Step 3: L-Aspartate 4-semialdehyde <=> L-2,4-Diaminobutanoate. L-Glutamate + L-Aspartate 4-semialdehyde <=> 2-Oxoglutarate + L-2,4-Diaminobutanoate (R06977, EC 2.6.1.76). Catalysed by diaminobutyrate-2-oxoglutarate transaminase: ectB_1 (ERS450000_01380), ectB_2 (ERS450000_02821).
Step 4: L-2,4-Diaminobutanoate <=> N(gamma)-Acetyldiaminobutyrate. L-2,4-Diaminobutanoate + Acetyl-CoA <=> N(gamma)-Acetyldiaminobutyrate + CoA (R06978, EC 2.3.1.178). Catalysed by L-2,4-diaminobutyric acid acetyltransferase: ectA (ERS450000_01381).
Step 5: N(gamma)-Acetyldiaminobutyrate <=> Ectoine. N(gamma)-Acetyldiaminobutyrate <=> H2O + Ectoine (R06979, EC 4.2.1.108). Catalysed by L-ectoine synthase: ectC (ERS450000_01379).

Assimilatory sulfate reduction, sulfate => H2S (module M00176, complete in this genome):
Step 1: Sulfate <=> Adenylyl sulfate. ATP + Sulfate <=> Diphosphate + Adenylyl sulfate (R00529, EC 2.7.7.4). Catalysed by bifunctional enzyme CysN/CysC: cysNC_1 (ERS450000_01644); sulfate adenylyltransferase subunit 1: cysNC_2 (ERS450000_02698); sulfate adenylyltransferase subunit 2: cysD_1 (ERS450000_01643), cysD_2 (ERS450000_02697).
Step 2: Adenylyl sulfate <=> 3'-Phosphoadenylyl sulfate. ATP + Adenylyl sulfate <=> ADP + 3'-Phosphoadenylyl sulfate (R00509, EC 2.7.1.25). Catalysed by bifunctional enzyme CysN/CysC: cysNC_1.
Step 3: 3'-Phosphoadenylyl sulfate <=> Sulfite. Thioredoxin + 3'-Phosphoadenylyl sulfate <=> Thioredoxin disulfide + Sulfite + Adenosine 3',5'-bisphosphate (R02021, EC 1.8.4.8). Catalysed by phosphoadenosine phosphosulfate reductase: cysH (ERS450000_02696).
Step 4: Sulfite <=> Hydrogen sulfide. Hydrogen sulfide + 3 NADP+ + 3 H2O <=> Sulfite + 3 NADPH + 3 H+ (R00858, EC 1.8.1.2). Catalysed by sulfite reductase (NADPH) flavoprotein alpha-component: narB_3 (ERS450000_04758). Alternatively: Hydrogen sulfide + 6 Oxidized ferredoxin + 3 H2O <=> Sulfite + 6 Reduced ferredoxin + 6 H+ (R00859, EC 1.8.7.1). Catalysed by sulfite reductase (ferredoxin): sir (ERS450000_02695).

Dissimilatory nitrate reduction, nitrate => ammonia (module M00530, complete in this genome):
Step 1: Nitrate <=> Nitrite. Nitrite + Acceptor + H2O <=> Nitrate + Reduced acceptor (R00798, EC 1.7.99.-). Catalysed by nitrate reductase / nitrite oxidoreductase, alpha subunit: narG (ERS450000_05383); nitrate reductase / nitrite oxidoreductase, beta subunit: narY (ERS450000_05382); nitrate reductase gamma subunit: narX_3 (ERS450000_05380). Alternatively: Nitrate + Hydroquinone <=> Nitrite + Quinone + H2O (R09497, EC 1.7.5.1). Catalysed by nitrate reductase / nitrite oxidoreductase, alpha subunit: narG; nitrate reductase / nitrite oxidoreductase, beta subunit: narY; nitrate reductase gamma subunit: narX_3.
Step 2: Nitrite <=> Ammonia. Ammonia + 3 NAD+ + 2 H2O <=> Nitrite + 3 NADH + 3 H+ (R00787, EC 1.7.1.15). Catalysed by nitrite reductase (NADH) large subunit: rubB (ERS450000_05372); nitrite reductase (NADH) small subunit: nirD (ERS450000_05373).

Phosphate acetyltransferase-acetate kinase pathway, acetyl-CoA => acetate (module M00579, complete in this genome):
Step 1: Acetyl-CoA <=> Acetyl phosphate. Acetyl-CoA + Orthophosphate <=> CoA + Acetyl phosphate (R00230, EC 2.3.1.8). Catalysed by phosphate acetyltransferase: pta (ERS450000_04525).
Step 2: Acetyl phosphate <=> Acetate. ATP + Acetate <=> ADP + Acetyl phosphate (R00315, EC 2.7.2.1). Catalysed by acetate kinase: ackA (ERS450000_04526).

Reductive citrate cycle (Arnon-Buchanan cycle) (module M00173, partly present):
Step 1: Acetyl-CoA <=> Pyruvate. 2 Reduced ferredoxin + Acetyl-CoA + CO2 + 2 H+ <=> 2 Oxidized ferredoxin + Pyruvate + CoA (R01196, EC 1.2.7.11). Catalysed by 2-oxoglutarate/2-oxoacid ferredoxin oxidoreductase subunit alpha: ERS450000_00393; 2-oxoglutarate/2-oxoacid ferredoxin oxidoreductase subunit beta: ERS450000_00392.
Step 2: Pyruvate <=> Phosphoenolpyruvate. Reaction R00199 or R00206.
Step 3: Phosphoenolpyruvate <=> Oxaloacetate. Orthophosphate + Oxaloacetate <=> H2O + Phosphoenolpyruvate + CO2 (R00345, EC 4.1.1.31). Catalysed by phosphoenolpyruvate carboxylase: ppc (ERS450000_02179).
  Alternative to steps 2-3: Pyruvate <=> Oxaloacetate. ATP + Pyruvate + HCO3- <=> ADP + Orthophosphate + Oxaloacetate (R00344, EC 6.4.1.1). Catalysed by pyruvate carboxylase: cfiB (ERS450000_05724).
Step 4: Oxaloacetate <=> (S)-Malate. Reaction R00342 (mdh), as in step 8 of module M00982.
Step 5: (S)-Malate <=> Fumarate. Reaction R01082 (fumA, fumC), as in step 7 of module M00982.
Step 6: Fumarate <=> Succinate. Reaction R02164 (sdhA_2, sdhA_3, sdhB, frdB, ERS450000_03167), as in step 6 of module M00982.
Step 7: Succinate <=> Succinyl-CoA. ATP + Succinate + CoA <=> ADP + Orthophosphate + Succinyl-CoA (R00405, EC 6.2.1.5). Catalysed by succinyl-CoA synthetase alpha subunit: sucD (ERS450000_04914); succinyl-CoA synthetase beta subunit: sucC (ERS450000_04913).
Step 8: Succinyl-CoA <=> 2-Oxoglutarate. 2 Reduced ferredoxin + Succinyl-CoA + CO2 + 2 H+ <=> 2 Oxidized ferredoxin + 2-Oxoglutarate + CoA (R01197, EC 1.2.7.11, 1.2.7.3). Catalysed by 2-oxoglutarate/2-oxoacid ferredoxin oxidoreductase subunit alpha: ERS450000_00393; 2-oxoglutarate/2-oxoacid ferredoxin oxidoreductase subunit beta: ERS450000_00392.
Step 9: 2-Oxoglutarate <=> Isocitrate. Isocitrate + NADP+ <=> 2-Oxoglutarate + CO2 + NADPH + H+ (R00267, EC 1.1.1.42). Catalysed by isocitrate dehydrogenase: ERS450000_03193.
Step 10: Isocitrate <=> cis-Aconitate. Isocitrate <=> cis-Aconitate + H2O (R01900, EC 4.2.1.3). Catalysed by aconitate hydratase A / 2-methylisocitrate dehydratase: acnA.
Step 11: cis-Aconitate <=> Citrate. Citrate <=> cis-Aconitate + H2O (R01325, EC 4.2.1.3). Catalysed by aconitate hydratase A / 2-methylisocitrate dehydratase: acnA.
Step 12: Citrate <=> (3S)-Citryl-CoA. Reaction R01322.
Step 13: (3S)-Citryl-CoA <=> Oxaloacetate + Acetyl-CoA. Reaction R00354.

Reductive pentose phosphate cycle (Calvin cycle) (module M00165, partly present):
Step 1: CO2 + D-Ribulose 1,5-bisphosphate <=> 3-Phospho-D-glycerate. Reaction R00024.
Step 2: 3-Phospho-D-glycerate <=> 3-Phospho-D-glyceroyl phosphate. ATP + 3-Phospho-D-glycerate <=> ADP + 3-Phospho-D-glyceroyl phosphate (R01512, EC 2.7.2.3). Catalysed by phosphoglycerate kinase: pgk (ERS450000_00468).
Step 3: 3-Phospho-D-glyceroyl phosphate <=> D-Glyceraldehyde 3-phosphate. D-Glyceraldehyde 3-phosphate + Orthophosphate + NAD+ <=> 3-Phospho-D-glyceroyl phosphate + NADH + H+ (R01061, EC 1.2.1.12). Catalysed by glyceraldehyde 3-phosphate dehydrogenase (phosphorylating): gapA (ERS450000_00467).
Step 4: D-Glyceraldehyde 3-phosphate <=> Glycerone phosphate (R01015, EC 5.3.1.1). Catalysed by triosephosphate isomerase (TIM): tpiA (ERS450000_00469).
Step 5: D-Glyceraldehyde 3-phosphate + Glycerone phosphate <=> D-Fructose 1,6-bisphosphate. D-Fructose 1,6-bisphosphate <=> Glycerone phosphate + D-Glyceraldehyde 3-phosphate (R01068, EC 4.1.2.13). Catalysed by fructose-bisphosphate aldolase, class II: fba (ERS450000_04488).
Step 6: D-Fructose 1,6-bisphosphate <=> D-Fructose 6-phosphate. D-Fructose 1,6-bisphosphate + H2O <=> D-Fructose 6-phosphate + Orthophosphate (R00762, EC 3.1.3.11). Catalysed by fructose-1,6-bisphosphatase II: glpX (ERS450000_05115).
Step 7: D-Fructose 6-phosphate + D-Glyceraldehyde 3-phosphate <=> D-Erythrose 4-phosphate + D-Xylulose 5-phosphate. Reaction R01067 (tkt), as in step 8 of module M00004.
Step 8: D-Erythrose 4-phosphate + Glycerone phosphate <=> Sedoheptulose 1,7-bisphosphate. Sedoheptulose 1,7-bisphosphate <=> Glycerone phosphate + D-Erythrose 4-phosphate (R01829, EC 4.1.2.13). Catalysed by fructose-bisphosphate aldolase, class II: fba.
Step 9: From the product of step 7: D-Erythrose 4-phosphate + D-Fructose 6-phosphate <=> Sedoheptulose 7-phosphate + D-Glyceraldehyde 3-phosphate. Reaction R08575 (tal), as in step 7 of module M00004.
Step 10: From the product of step 8: Sedoheptulose 1,7-bisphosphate <=> Sedoheptulose 7-phosphate. Reaction R01845.
Step 11: Sedoheptulose 7-phosphate + D-Glyceraldehyde 3-phosphate <=> D-Ribose 5-phosphate + D-Xylulose 5-phosphate. Reaction R01641 (tkt), as in step 6 of module M00004.
Step 12: D-Ribose 5-phosphate <=> D-Ribulose 5-phosphate. Reaction R01056 (rpiB), as in step 5 of module M00004.
Step 13: From the product of step 11: D-Xylulose 5-phosphate <=> D-Ribulose 5-phosphate. Reaction R01529 (rpe), as in step 4 of module M00004.
Step 14: D-Ribulose 5-phosphate <=> D-Ribulose 1,5-bisphosphate. Reaction R01523.

Catechol meta-cleavage, catechol => acetyl-CoA / 4-methylcatechol => propanoyl-CoA (module M00569, partly present):
Step 1: Catechol <=> 2-Hydroxymuconate semialdehyde. Reaction R00816.
Step 2: 2-Hydroxymuconate semialdehyde <=> 2-Hydroxymuconate. 2-Hydroxymuconate semialdehyde + NAD+ + H2O <=> 2-Hydroxymuconate + NADH + H+ (R02762, EC 1.2.1.85). Catalysed by aminomuconate-semialdehyde/2-hydroxymuconate-6-semialdehyde dehydrogenase: xylG (ERS450000_01013).
Step 3: 2-Hydroxymuconate <=> gamma-Oxalocrotonate (R03966, EC 5.3.2.6). Catalysed by 4-oxalocrotonate tautomerase: ERS450000_00318, xylH (ERS450000_01020).
Step 4: gamma-Oxalocrotonate <=> 2-Hydroxy-2,4-pentadienoate. gamma-Oxalocrotonate <=> 2-Hydroxy-2,4-pentadienoate + CO2 (R02602, EC 4.1.1.77). Catalysed by 2-oxo-3-hexenedioate decarboxylase: xylJ_1 (ERS450000_00296), xylJ_2 (ERS450000_01021).
Step 5: 2-Hydroxy-2,4-pentadienoate <=> 4-Hydroxy-2-oxopentanoate. 2-Hydroxy-2,4-pentadienoate + H2O <=> 4-Hydroxy-2-oxopentanoate (R02601, EC 4.2.1.80). Catalysed by 2-keto-4-pentenoate hydratase: mhpD_1 (ERS450000_00751), mhpD_2 (ERS450000_01022), mhpD_4 (ERS450000_03772).
Step 6: 4-Hydroxy-2-oxopentanoate <=> Pyruvate + Acetaldehyde. Acetaldehyde + Pyruvate <=> 4-Hydroxy-2-oxopentanoate (R00750, EC 4.1.3.39). Catalysed by 4-hydroxy 2-oxovalerate aldolase: dmpG_1 (ERS450000_00749), dmpG_2 (ERS450000_01014), mhpE (ERS450000_03770).
Step 7: Acetaldehyde <=> Acetyl-CoA. Acetaldehyde + CoA + NAD+ <=> Acetyl-CoA + NADH + H+ (R00228, EC 1.2.1.10). Catalysed by acetaldehyde dehydrogenase: mhpF (ERS450000_00750), bphJ_1 (ERS450000_01015), bphJ_2 (ERS450000_03771).
Step 8: New starting compound: 4-Methylcatechol <=> 2-Hydroxy-5-methyl-cis,cis-muconic semialdehyde. Reaction R05295.
Step 9: 2-Hydroxy-5-methyl-cis,cis-muconic semialdehyde <=> 2-Hydroxy-5-methyl-cis,cis-muconate. 2-Hydroxy-5-methyl-cis,cis-muconic semialdehyde + NAD+ + H2O <=> 2-Hydroxy-5-methyl-cis,cis-muconate + NADH + H+ (R05353, EC 1.2.1.85). Catalysed by aminomuconate-semialdehyde/2-hydroxymuconate-6-semialdehyde dehydrogenase: xylG.
Step 10: 2-Hydroxy-5-methyl-cis,cis-muconate <=> 2-Oxo-5-methyl-cis-muconate (R05389, EC 5.3.2.6). Catalysed by 4-oxalocrotonate tautomerase: ERS450000_00318, xylH.
Step 11: 2-Oxo-5-methyl-cis-muconate <=> 2-Hydroxy-cis-hex-2,4-dienoate. 2-Oxo-5-methyl-cis-muconate <=> 2-Hydroxy-cis-hex-2,4-dienoate + CO2 (R05374, EC 4.1.1.77). Catalysed by 2-oxo-3-hexenedioate decarboxylase: xylJ_1, xylJ_2.
Step 12: 2-Hydroxy-cis-hex-2,4-dienoate <=> 4-Hydroxy-2-oxohexanoic acid. Reaction R05864.
Step 13: 4-Hydroxy-2-oxohexanoic acid <=> Pyruvate + Propanal. Reaction R05298.
Step 14: Propanal <=> Propanoyl-CoA. Reaction R09097.

Phenylacetate degradation, phenylaxetate => acetyl-CoA/succinyl-CoA (module M00878, partly present):
Step 1: Phenylacetic acid <=> Phenylacetyl-CoA. ATP + Phenylacetic acid + CoA <=> AMP + Diphosphate + Phenylacetyl-CoA (R02539, EC 6.2.1.30). Catalysed by phenylacetate-CoA ligase: paaK (ERS450000_01938).
Step 2: Phenylacetyl-CoA <=> 2-(1,2-Epoxy-1,2-dihydrophenyl)acetyl-CoA. Phenylacetyl-CoA + Oxygen + NADPH + H+ <=> 2-(1,2-Epoxy-1,2-dihydrophenyl)acetyl-CoA + H2O + NADP+ (R09838, EC 1.14.13.149). Catalysed by ring-1,2-phenylacetyl-CoA epoxidase subunit PaaA: paaA (ERS450000_01943); ring-1,2-phenylacetyl-CoA epoxidase subunit PaaC: paaC (ERS450000_01941); ring-1,2-phenylacetyl-CoA epoxidase subunit PaaD: ERS450000_01940; ring-1,2-phenylacetyl-CoA epoxidase subunit PaaE: hmp_2 (ERS450000_01939).
Step 3: 2-(1,2-Epoxy-1,2-dihydrophenyl)acetyl-CoA <=> 2-Oxepin-2(3H)-ylideneacetyl-CoA (R09837, EC 5.3.3.18). Catalysed by 2-(1,2-epoxy-1,2-dihydrophenyl)acetyl-CoA isomerase: echA8_5 (ERS450000_01944), ERS450000_05718.
Step 4: 2-Oxepin-2(3H)-ylideneacetyl-CoA <=> 3-Oxo-5,6-dehydrosuberyl-CoA semialdehyde. 2-Oxepin-2(3H)-ylideneacetyl-CoA + H2O <=> 3-Oxo-5,6-dehydrosuberyl-CoA semialdehyde (R09836, EC 3.3.2.12). Catalysed by oxepin-CoA hydrolase / 3-oxo-5,6-dehydrosuberyl-CoA semialdehyde dehydrogenase: boxD (ERS450000_01949).
Step 5: 3-Oxo-5,6-dehydrosuberyl-CoA semialdehyde <=> 3-Oxo-5,6-dehydrosuberyl-CoA. 3-Oxo-5,6-dehydrosuberyl-CoA semialdehyde + NADP+ + H2O <=> 3-Oxo-5,6-dehydrosuberyl-CoA + NADPH + H+ (R09820, EC 1.2.1.91). Catalysed by oxepin-CoA hydrolase / 3-oxo-5,6-dehydrosuberyl-CoA semialdehyde dehydrogenase: boxD.
Step 6: 3-Oxo-5,6-dehydrosuberyl-CoA <=> 5-Carboxy-2-pentenoyl-CoA. 3-Oxo-5,6-dehydrosuberyl-CoA + CoA <=> 5-Carboxy-2-pentenoyl-CoA + Acetyl-CoA (R09839, EC 2.3.1.223). Catalysed by 2-(1,2-epoxy-1,2-dihydrophenyl)acetyl-CoA isomerase: echA8_5, ERS450000_05718.
Step 7: 5-Carboxy-2-pentenoyl-CoA <=> (3S)-3-Hydroxyadipyl-CoA. 5-Carboxy-2-pentenoyl-CoA + H2O <=> (3S)-3-Hydroxyadipyl-CoA (R06942, EC 4.2.1.17). Catalysed by enoyl-CoA hydratase: ERS450000_00673, echA8_8 (ERS450000_03074), ERS450000_05626; 3-hydroxyacyl-CoA dehydrogenase / enoyl-CoA hydratase / 3-hydroxybutyryl-CoA epimerase: fadB_2 (ERS450000_03958).
Step 8: (3S)-3-Hydroxyadipyl-CoA <=> 3-Oxoadipyl-CoA. (3S)-3-Hydroxyadipyl-CoA + NAD+ <=> 3-Oxoadipyl-CoA + NADH + H+ (R06941, EC 1.1.1.157, 1.1.1.35). Catalysed by 3-hydroxybutyryl-CoA dehydrogenase: paaH_1 (ERS450000_00058), fadB2_1 (ERS450000_01945), paaH_2 (ERS450000_02064), fadB2_2 (ERS450000_04653); 3-hydroxyacyl-CoA dehydrogenase / enoyl-CoA hydratase / 3-hydroxybutyryl-CoA epimerase: fadB_2.
Step 9: 3-Oxoadipyl-CoA <=> Succinyl-CoA. Succinyl-CoA + Acetyl-CoA <=> CoA + 3-Oxoadipyl-CoA (R00829, EC 2.3.1.16). Catalysed by acetyl-CoA acyltransferase: fadA_2 (ERS450000_03714), paaJ_3 (ERS450000_03749), fadA_1 (ERS450000_00736), paaJ_2 (ERS450000_02015), thlA (ERS450000_04317), fadI_2 (ERS450000_05322), fadA_4 (ERS450000_05583).

F420 biosynthesis, archaea (module M00378, partly present):
Step 1: 5-Amino-6-(1-D-ribitylamino)uracil <=> 5-Amino-5-(4-hydroxybenzyl)-6-(D-ribitylimino)-5,6-dihydrouracil. 5-Amino-6-(1-D-ribitylamino)uracil + L-Tyrosine + S-Adenosyl-L-methionine <=> 5-Amino-5-(4-hydroxybenzyl)-6-(D-ribitylimino)-5,6-dihydrouracil + Iminoglycine + L-Methionine + 5'-Deoxyadenosine (R12161, EC 2.5.1.147). Catalysed by FO synthase: ERS450000_05176.
Step 2: 5-Amino-5-(4-hydroxybenzyl)-6-(D-ribitylimino)-5,6-dihydrouracil <=> 7,8-Didemethyl-8-hydroxy-5-deazariboflavin. 5-Amino-5-(4-hydroxybenzyl)-6-(D-ribitylimino)-5,6-dihydrouracil + S-Adenosyl-L-methionine <=> 7,8-Didemethyl-8-hydroxy-5-deazariboflavin + Ammonia + L-Methionine + 5'-Deoxyadenosine (R12162, EC 4.3.1.32). Catalysed by FO synthase: ERS450000_05176.
Step 3: New starting compound: (2S)-2-Phospholactate <=> (2S)-Lactyl-2-diphospho-5'-guanosine. (2S)-2-Phospholactate + GTP <=> (2S)-Lactyl-2-diphospho-5'-guanosine + Diphosphate (R09397, EC 2.7.7.68). Catalysed by 2-phospho-L-lactate/phosphoenolpyruvate guanylyltransferase: cofC (ERS450000_05708).
Step 4: (2S)-Lactyl-2-diphospho-5'-guanosine + 7,8-Didemethyl-8-hydroxy-5-deazariboflavin <=> Coenzyme F420-0. 7,8-Didemethyl-8-hydroxy-5-deazariboflavin + (2S)-Lactyl-2-diphospho-5'-guanosine <=> Coenzyme F420-0 + GMP (R09398, EC 2.7.8.28). Catalysed by LPPG:FO 2-phospho-L-lactate transferase: ERS450000_05307.
Step 5: Coenzyme F420-0 <=> Coenzyme F420-1. Coenzyme F420-0 + GTP + L-Glutamate <=> Coenzyme F420-1 + GDP + Orthophosphate (R09399, EC 6.3.2.31). Catalysed by dehydro coenzyme F420 reductase / coenzyme F420-0:L-glutamate ligase / coenzyme F420-1:gamma-L-glutamate ligase: ERS450000_05308.
Step 6: Coenzyme F420-1 <=> Coenzyme F420. Coenzyme F420-1 + GTP + L-Glutamate <=> Coenzyme F420 + GDP + Orthophosphate (R09400, EC 6.3.2.34). Catalysed by dehydro coenzyme F420 reductase / coenzyme F420-0:L-glutamate ligase / coenzyme F420-1:gamma-L-glutamate ligase: ERS450000_05308.

Trans-cinnamate degradation, trans-cinnamate => acetyl-CoA (module M00545, partly present):
Step 1: trans-Cinnamate <=> cis-3-(3-Carboxyethenyl)-3,5-cyclohexadiene-1,2-diol. trans-Cinnamate + Oxygen + NADH + H+ <=> cis-3-(3-Carboxyethenyl)-3,5-cyclohexadiene-1,2-diol + NAD+ (R06783, EC 1.14.12.19). Catalysed by 3-phenylpropionate/trans-cinnamate dioxygenase ferredoxin reductase component: thcD_1 (ERS450000_00301), thcD_2 (ERS450000_00667), thcD_3 (ERS450000_02785), thcD_4 (ERS450000_02895); 3-phenylpropionate/trans-cinnamate dioxygenase subunit alpha: hcaE_2 (ERS450000_00303); 3-phenylpropionate/trans-cinnamate dioxygenase ferredoxin component: bphA3 (ERS450000_00302).
Step 2: cis-3-(3-Carboxyethenyl)-3,5-cyclohexadiene-1,2-diol <=> trans-2,3-Dihydroxycinnamate. Reaction R06785.
Step 3: From the substrate of step 1: trans-Cinnamate => trans-3-Hydroxycinnamate. Reaction R06781.
Step 4: trans-3-Hydroxycinnamate <=> trans-2,3-Dihydroxycinnamate. trans-3-Hydroxycinnamate + Oxygen + NADH + H+ <=> trans-2,3-Dihydroxycinnamate + H2O + NAD+ (R06787, EC 1.14.13.127). Catalysed by 3-(3-hydroxy-phenyl)propionate hydroxylase: mhpA_1 (ERS450000_00746), mhpA_2 (ERS450000_01152).
Step 5: trans-2,3-Dihydroxycinnamate <=> 2-Hydroxy-6-ketononatrienedioate. Reaction R06788.
Step 6: 2-Hydroxy-6-ketononatrienedioate <=> 2-Hydroxy-2,4-pentadienoate. 2-Hydroxy-6-ketononatrienedioate + H2O <=> 2-Hydroxy-2,4-pentadienoate + Fumarate (R06789, EC 3.7.1.14). Catalysed by 2-hydroxy-6-oxonona-2,4-dienedioate hydrolase: bphD_1 (ERS450000_00299), bphD_2 (ERS450000_00748).
Step 7: 2-Hydroxy-2,4-pentadienoate <=> 4-Hydroxy-2-oxopentanoate. Reaction R02601 (mhpD_1, mhpD_2, mhpD_4), as in step 5 of module M00569.
Step 8: 4-Hydroxy-2-oxopentanoate <=> Acetaldehyde. Reaction R00750 (dmpG_1, dmpG_2, mhpE), as in step 6 of module M00569.
Step 9: Acetaldehyde <=> Acetyl-CoA. Reaction R00228 (mhpF, bphJ_1, bphJ_2), as in step 7 of module M00569.

Homoprotocatechuate degradation, homoprotocatechuate => 2-oxohept-3-enedioate (module M00533, partly present):
Step 1: 3,4-Dihydroxyphenylacetate <=> 2-Hydroxy-5-carboxymethylmuconate semialdehyde. Reaction R03303.
Step 2: 2-Hydroxy-5-carboxymethylmuconate semialdehyde <=> 5-Carboxymethyl-2-hydroxymuconate. 2-Hydroxy-5-carboxymethylmuconate semialdehyde + NAD+ + H2O <=> 5-Carboxymethyl-2-hydroxymuconate + NADH + H+ (R04418, EC 1.2.1.60). Catalysed by 5-carboxymethyl-2-hydroxymuconic-semialdehyde dehydrogenase: puuC_1 (ERS450000_01318).
Step 3: 5-Carboxymethyl-2-hydroxymuconate <=> 5-Carboxy-2-oxohept-3-enedioate. Reaction R04379.
Step 4: 5-Carboxy-2-oxohept-3-enedioate <=> 2-Hydroxyhepta-2,4-dienedioate. 5-Carboxy-2-oxohept-3-enedioate <=> 2-Hydroxyhepta-2,4-dienedioate + CO2 (R04380, EC 4.1.1.68). Catalysed by 5-oxopent-3-ene-1,2,5-tricarboxylate decarboxylase / 2-hydroxyhepta-2,4-diene-1,7-dioate isomerase: hpcE (ERS450000_01316).
Step 5: 2-Hydroxyhepta-2,4-dienedioate <=> 2-Oxohept-3-enedioate. 2-Oxohept-3-enedioate <=> 2-Hydroxyhepta-2,4-dienedioate (R04134, EC 5.3.3.-). Catalysed by 5-oxopent-3-ene-1,2,5-tricarboxylate decarboxylase / 2-hydroxyhepta-2,4-diene-1,7-dioate isomerase: hpcE.

Toluene degradation, toluene => benzoate (module M00538, partly present):
Step 1: Toluene <=> Benzyl alcohol. Benzyl alcohol + 2 Oxidized ferredoxin + H2O <=> Toluene + Oxygen + 2 Reduced ferredoxin + 2 H+ (R02550, EC 1.14.13.-). Catalysed by toluene monooxygenase system protein A: tmoA (ERS450000_00312); toluene monooxygenase system protein B: tmoB (ERS450000_00313); toluene monooxygenase system ferredoxin subunit: tmoC (ERS450000_00317); toluene monooxygenase system protein D: tmoD (ERS450000_00314); toluene monooxygenase system protein E: tmoE (ERS450000_00315); toluene monooxygenase electron transfer component: tmoF (ERS450000_00316).
Step 2: Benzyl alcohol <=> Benzaldehyde. Benzyl alcohol + NAD+ <=> Benzaldehyde + NADH + H+ (R01763, EC 1.1.1.90). Catalysed by aryl-alcohol dehydrogenase: xylB (ERS450000_01496).
Step 3: Benzaldehyde <=> Benzoate. Reaction R01419.

Catechol ortho-cleavage, catechol => 3-oxoadipate (module M00568, partly present):
Step 1: Catechol <=> cis,cis-Muconate. Catechol + Oxygen <=> cis,cis-Muconate (R00817, EC 1.13.11.1). Catalysed by catechol 1,2-dioxygenase: clcA (ERS450000_00527).
Step 2: cis,cis-Muconate <=> (S)-5-Oxo-2,5-dihydrofuran-2-acetate. Reaction R06989.
Step 3: (S)-5-Oxo-2,5-dihydrofuran-2-acetate <=> 2-Oxo-2,3-dihydrofuran-5-acetate (R06990, EC 5.3.3.4). Catalysed by muconolactone D-isomerase: catC (ERS450000_00526).
Step 4: 2-Oxo-2,3-dihydrofuran-5-acetate <=> 3-Oxoadipate. Reaction R02991.

Further reactions:
  Acetyl-CoA <=> Malonyl-CoA. ATP + Acetyl-CoA + HCO3- <=> ADP + Orthophosphate + Malonyl-CoA (R00742, EC 6.4.1.2). Catalysed by acetyl-CoA carboxylase, biotin carboxylase subunit: accC_1 (ERS450000_00321); acetyl-CoA carboxylase biotin carboxyl carrier protein: accB (ERS450000_00320); acetyl-CoA/propionyl-CoA/long-chain acyl-CoA carboxylase, biotin carboxylase, biotin carboxyl carrier protein: accA1_1 (ERS450000_03127); acetyl-CoA/propionyl-CoA carboxylase carboxyl transferase subunit: accD5_2 (ERS450000_02542).
  3-Hydroxypropionyl-CoA <=> Propenoyl-CoA. 3-Hydroxypropionyl-CoA <=> Propenoyl-CoA + H2O (R03045, EC 4.2.1.17). Catalysed by enoyl-CoA hydratase: ERS450000_00673, echA8_8, ERS450000_05626; 3-hydroxyacyl-CoA dehydrogenase / enoyl-CoA hydratase / 3-hydroxybutyryl-CoA epimerase: fadB_2.
  Propenoyl-CoA <=> Propanoyl-CoA. Propanoyl-CoA + NADP+ <=> Propenoyl-CoA + NADPH + H+ (R00919, EC 1.3.1.-). Catalysed by acrylyl-CoA reductase (NADPH): yhdH (ERS450000_04248).
  Propanoyl-CoA <=> (S)-Methylmalonyl-CoA. ATP + Propanoyl-CoA + HCO3- <=> ADP + Orthophosphate + (S)-Methylmalonyl-CoA (R01859, EC 6.4.1.3). Catalysed by acetyl-CoA/propionyl-CoA/long-chain acyl-CoA carboxylase, biotin carboxylase, biotin carboxyl carrier protein: accA1_1; acetyl-CoA/propionyl-CoA carboxylase carboxyl transferase subunit: accD5_2; propionyl-CoA/long-chain acyl-CoA carboxylase carboxyl transferase subunit: accD5_3 (ERS450000_03122).
  (S)-Methylmalonyl-CoA <=> (R)-Methylmalonyl-CoA. (R)-Methylmalonyl-CoA <=> (S)-Methylmalonyl-CoA (R02765, EC 5.1.99.1). Catalysed by methylmalonyl-CoA/ethylmalonyl-CoA epimerase: ERS450000_03037.
  (R)-Methylmalonyl-CoA <=> Succinyl-CoA (R00833, EC 5.4.99.2). Catalysed by methylmalonyl-CoA mutase: mutA (ERS450000_00581), mutB (ERS450000_00582).
  Crotonoyl-CoA <=> (S)-3-Hydroxybutanoyl-CoA. (S)-3-Hydroxybutanoyl-CoA <=> Crotonoyl-CoA + H2O (R03026, EC 4.2.1.17). Catalysed by enoyl-CoA hydratase: ERS450000_00673, echA8_8, ERS450000_05626; 3-hydroxyacyl-CoA dehydrogenase / enoyl-CoA hydratase / 3-hydroxybutyryl-CoA epimerase: fadB_2.
  (S)-3-Hydroxybutanoyl-CoA <=> Acetoacetyl-CoA. (S)-3-Hydroxybutanoyl-CoA + NAD+ <=> Acetoacetyl-CoA + NADH + H+ (R01975, EC 1.1.1.35). Catalysed by 3-hydroxyacyl-CoA dehydrogenase / enoyl-CoA hydratase / 3-hydroxybutyryl-CoA epimerase: fadB_2.
  Acetoacetyl-CoA <=> Acetyl-CoA. 2 Acetyl-CoA <=> CoA + Acetoacetyl-CoA (R00238, EC 2.3.1.16, 2.3.1.9). Catalysed by acetyl-CoA C-acetyltransferase: paaJ_1 (ERS450000_00635), ERS450000_00735, ERS450000_03036, ERS450000_03710, fadA_2, paaJ_3, fadA_3 (ERS450000_03959), fadI_1 (ERS450000_04402), ERS450000_04420, pcaF_3 (ERS450000_05080); acetyl-CoA acyltransferase: fadA_2, paaJ_3, fadA_1, paaJ_2, thlA, fadI_2, fadA_4.
  (R)-3-Hydroxybutanoyl-CoA <=> Crotonoyl-CoA. (R)-3-Hydroxybutanoyl-CoA <=> Crotonoyl-CoA + H2O (R03027, EC 4.2.1.55). Catalysed by 3-hydroxybutyryl-CoA dehydratase: ERS450000_01694.
